One subsystem of Lactobacillus fermentum strain UCO-979C (Tjmoutinho/Lactobacillus), a genome-scale metabolic model of Limosilactobacillus fermentum: 3 reactions and 2 genes.
The model file names no subsystems; reactions are grouped by the subsystem or pathway that their identifiers have in BiGG, VMH, KEGG or MetaCyc, so a group may be only a fragment of its pathway.

reaction | equation | compartment | EC | gene rule | PMID
L-3-Aminobutyryl-CoA ammonia-lyase | L-3-Aminobutyryl-CoA <-> NH3 + H+ + Crotonyl-CoA | cytosol | 4.3.1.14 | 1613__SBML_DOT#SBML_DOT__peg_._1375 | -
6-Amino-2-oxohexanoate cyclation | 2-Oxo-6-aminocaproate -> H2O + H+ + delta1-Piperideine-2-carboxylate | cytosol | - | - | -
N2-(D-1-carboxylethyl)-L-lysine:NADP+ oxidoreductase (L-lysine-forming) | H2O + NADP + Lysopine <-> NADPH + Pyruvate + L-Lysine + H+ | cytosol | 1.5.1.16 | 1613__SBML_DOT#SBML_DOT__peg_._865 | -

Genes: 1613__SBML_DOT#SBML_DOT__peg_._1375, 1613__SBML_DOT#SBML_DOT__peg_._865

Subsystem: Lysine degradation